Fatty acid degradation in Rhodotorula toruloides NP11
Subsystem of Rhodosporidium toruloides-GEM_v1.3.0 (ranaabarghout/kinGEMs), a genome-scale metabolic model of Rhodotorula toruloides NP11. It holds 67 reactions and 18 genes.
The model file names no subsystems; reactions are grouped by the subsystem or pathway that their identifiers have in BiGG, VMH, KEGG or MetaCyc, so a group may be only a fragment of its pathway.

1. acetyl-CoA C-acyltransferase (palmitoyl-CoA), EC 2.3.1.16
   3-oxooctadecanoyl-CoA + CoA => acetyl-CoA + palmitoyl-CoA  (peroxisome)
   Genes: RHTO_00300 or RHTO_02848 or RHTO_07118
   Note: Included by getModelFromHomology

2. acyl-CoA oxidase (hexadecanoyl-CoA), EC 1.3.3.6
   oxygen + palmitoyl-CoA => hexadec-2-enoyl-CoA + hydrogen peroxide  (peroxisome)
   Genes: RHTO_03890
   Note: Included by getModelFromHomology

3. acetyl-CoA C-acyltransferase (tetracosanoyl-CoA), EC 2.3.1.16
   3-oxohexacosanoyl-CoA + CoA => acetyl-CoA + tetracosanoyl-CoA  (peroxisome)
   Genes: RHTO_00300 or RHTO_02848 or RHTO_07118
   Note: Included by getModelFromHomology

4. acyl-CoA oxidase (tetracosanoyl-CoA), EC 1.3.3.6
   oxygen + tetracosanoyl-CoA => hydrogen peroxide + trans-tetracos-2-enoyl-CoA  (peroxisome)
   Genes: RHTO_03890
   Note: Included by getModelFromHomology

5. acetyl-CoA C-acyltransferase (myristoyl-CoA), EC 2.3.1.16
   3-oxopalmitoyl-CoA + CoA => acetyl-CoA + myristoyl-CoA  (peroxisome)
   Genes: RHTO_00300 or RHTO_02848 or RHTO_07118
   Note: Included by getModelFromHomology

6. acyl-CoA oxidase (tetradecanoyl-CoA), EC 1.3.3.6
   myristoyl-CoA + oxygen => hydrogen peroxide + trans-tetradec-2-enoyl-CoA  (peroxisome)
   Genes: RHTO_03890
   Note: Included by getModelFromHomology

7. acetyl-CoA C-acetyltransferase, EC 2.3.1.9
   2 acetyl-CoA => acetoacetyl-CoA + CoA  (cytoplasm)
   Genes: RHTO_02048
   Note: Included by getModelFromHomology

8. acetyl-CoA C-acetyltransferase, EC 2.3.1.9
   2 acetyl-CoA => acetoacetyl-CoA + CoA  (mitochondrion)
   Genes: RHTO_02048
   Note: Included by getModelFromHomology

9. acetyl-CoA C-acyltransferase (lauroyl-CoA), EC 2.3.1.16
   3-oxotetradecanoyl-CoA + CoA => acetyl-CoA + lauroyl-CoA  (peroxisome)
   Genes: RHTO_00300 or RHTO_02848 or RHTO_07118
   Note: Included by getModelFromHomology

10. acyl-CoA oxidase (dodecanoyl-CoA), EC 1.3.3.6
   lauroyl-CoA + oxygen => hydrogen peroxide + trans-dodec-2-enoyl-CoA  (peroxisome)
   Genes: RHTO_03890
   Note: Included by getModelFromHomology

11. acetyl-CoA C-acyltransferase (octanoyl-CoA), EC 2.3.1.16
   3-oxodecanoyl-CoA + CoA => acetyl-CoA + octanoyl-CoA  (peroxisome)
   Genes: RHTO_00300 or RHTO_02848 or RHTO_07118
   Note: Included by getModelFromHomology

12. acyl-CoA oxidase (octanoyl-CoA), EC 1.3.3.6
   octanoyl-CoA + oxygen => hydrogen peroxide + trans-oct-2-enoyl-CoA  (peroxisome)
   Genes: RHTO_03890
   Note: Included by getModelFromHomology

13. acetyl-CoA C-acyltransferase (decanoyl-CoA), EC 2.3.1.16
   3-oxolauroyl-CoA + CoA => acetyl-CoA + decanoyl-CoA  (peroxisome)
   Genes: RHTO_00300 or RHTO_02848 or RHTO_07118
   Note: Included by getModelFromHomology

14. acyl-CoA oxidase (decanoyl-CoA), EC 1.3.3.6
   decanoyl-CoA + oxygen => hydrogen peroxide + trans-dec-2-enoyl-CoA  (peroxisome)
   Genes: RHTO_03890
   Note: Included by getModelFromHomology

15. acyl-CoA oxidase (hexacosanoyl-CoA), EC 1.3.3.6
   hexacosanoyl-CoA + oxygen => hydrogen peroxide + trans-hexacos-2-enoyl-CoA  (peroxisome)
   Genes: RHTO_03890
   Note: Included by getModelFromHomology

16. mitochondrial alcohol dehydrogenase, EC 1.1.1.1
   acetaldehyde + H+ + NADH => ethanol + NAD  (mitochondrion)
   Genes: RHTO_03062 or RHTO_03098 or RHTO_04708
   Note: Included by getModelFromHomology

17. aldehyde dehydrogenase (2-methylbutanol, NAD), EC 1.1.1.-, 1.1.1.1, 1.1.1.284
   2-methylbutanal + H+ + NADH => 2-methylbutanol + NAD  (cytoplasm)
   Genes: RHTO_03062 or RHTO_03098 or RHTO_03559
   Note: Included by getModelFromHomology

18. aldehyde dehydrogenase (2-methylbutanol, NAD), EC 1.1.1.1
   2-methylbutanal + H+ + NADH => 2-methylbutanol + NAD  (mitochondrion)
   Genes: RHTO_03062 or RHTO_03098 or RHTO_04708
   Note: Included by getModelFromHomology

19. aldehyde dehydrogenase (2-phenylethanol, NAD), EC 1.1.1.-, 1.1.1.1, 1.1.1.284
   H+ + NADH + phenylacetaldehyde => 2-phenylethanol + NAD  (cytoplasm)
   Genes: RHTO_03062 or RHTO_03098 or RHTO_03559
   Note: Included by getModelFromHomology

20. aldehyde dehydrogenase (2-phenylethanol, NAD), EC 1.1.1.1
   H+ + NADH + phenylacetaldehyde => 2-phenylethanol + NAD  (mitochondrion)
   Genes: RHTO_03062 or RHTO_03098 or RHTO_04708
   Note: Included by getModelFromHomology

21. aldehyde dehydrogenase (acetylaldehyde, NAD), EC 1.2.1.5
   acetaldehyde + H2O + NAD => acetate + 2 H+ + NADH  (mitochondrion)
   Genes: RHTO_02062 or RHTO_04310 or RHTO_04425 or RHTO_05838
   Note: Included by getModelFromHomology

22. aldehyde dehydrogenase (acetylaldehyde, NADP), EC 1.2.1.5
   acetaldehyde + H2O + NADP(+) => acetate + 2 H+ + NADPH  (mitochondrion)
   Genes: RHTO_02062 or RHTO_04310 or RHTO_04425 or RHTO_05838
   Note: Included by getModelFromHomology

23. aldehyde dehydrogenase (indole-3-acetaldehyde, NAD), EC 1.2.1.5
   H2O + indol-3-ylacetaldehyde + NAD => 2 H+ + indole-3-acetate + NADH  (mitochondrion)
   Genes: RHTO_02062 or RHTO_04310 or RHTO_04425 or RHTO_05838
   Note: Included by getModelFromHomology

24. aldehyde dehydrogenase (indole-3-acetaldehyde, NADP), EC 1.2.1.4
   H2O + indol-3-ylacetaldehyde + NADP(+) => 2 H+ + indole-3-acetate + NADPH  (cytoplasm)
   Genes: RHTO_04310 or RHTO_04425 or RHTO_05838
   Note: Included by getModelFromHomology

25. aldehyde dehydrogenase (indole-3-acetaldehyde, NADP), EC 1.2.1.5
   H2O + indol-3-ylacetaldehyde + NADP(+) => 2 H+ + indole-3-acetate + NADPH  (mitochondrion)
   Genes: RHTO_02062 or RHTO_04310 or RHTO_04425 or RHTO_05838
   Note: Included by getModelFromHomology

26. aldehyde dehydrogenase (isoamyl alcohol, NAD), EC 1.1.1.-, 1.1.1.1, 1.1.1.284
   3-methylbutanal + H+ + NADH => isoamylol + NAD  (cytoplasm)
   Genes: RHTO_03062 or RHTO_03098 or RHTO_03559
   Note: Included by getModelFromHomology

27. aldehyde dehydrogenase (isoamyl alcohol, NAD), EC 1.1.1.1
   3-methylbutanal + H+ + NADH => isoamylol + NAD  (mitochondrion)
   Genes: RHTO_03062 or RHTO_03098 or RHTO_04708
   Note: Included by getModelFromHomology

28. aldehyde dehydrogenase (isobutyl alcohol, NAD), EC 1.1.1.-, 1.1.1.1, 1.1.1.284
   H+ + isobutyraldehyde + NADH => isobutanol + NAD  (cytoplasm)
   Genes: RHTO_03062 or RHTO_03098 or RHTO_03559
   Note: Included by getModelFromHomology

29. aldehyde dehydrogenase (isobutyl alcohol, NAD), EC 1.1.1.1
   H+ + isobutyraldehyde + NADH => isobutanol + NAD  (mitochondrion)
   Genes: RHTO_03062 or RHTO_03098 or RHTO_04708
   Note: Included by getModelFromHomology

30. aldehyde dehydrogenase (tryptophol, NAD), EC 1.1.1.-, 1.1.1.1, 1.1.1.284
   H+ + indol-3-ylacetaldehyde + NADH => NAD + tryptophol  (cytoplasm)
   Genes: RHTO_03062 or RHTO_03098 or RHTO_03559
   Note: Included by getModelFromHomology

31. aldehyde dehydrogenase (tryptophol, NAD), EC 1.1.1.1
   H+ + indol-3-ylacetaldehyde + NADH => NAD + tryptophol  (mitochondrion)
   Genes: RHTO_03062 or RHTO_03098 or RHTO_04708
   Note: Included by getModelFromHomology

32. Aminobutyraldehyde dehydrogenase, EC 1.2.1.5
   4-aminobutanal + H2O + NAD => gamma-aminobutyrate + 2 H+ + NADH  (mitochondrion)
   Genes: RHTO_02062 or RHTO_04310 or RHTO_04425 or RHTO_05838
   Note: Included by getModelFromHomology

33. formaldehyde dehydrogenase, EC 1.1.1.-, 1.1.1.1, 1.1.1.284
   formaldehyde + glutathione + NAD => H+ + NADH + S-formylglutathione  (cytoplasm)
   Genes: RHTO_03559
   Note: Included by getModelFromHomology

34. phytoceramidase, EC 1.14.14.-
   cerotic acid + phytosphingosine => ceramide-2 (C26)  (endoplasmic reticulum)
   Genes: RHTO_00381
   Note: Included by getModelFromHomology

35. acyl-CoA oxidase (palmitoleoyl-CoA), EC 1.3.3.6
   oxygen + palmitoleoyl-CoA(4-) => hydrogen peroxide + trans-2,cis-9-hexadecadienoyl-CoA  (peroxisome)
   Genes: RHTO_03890
   Note: Included by getModelFromHomology

36. acyl-CoA oxidase (oleoyl-CoA), EC 1.3.3.6
   oleoyl-CoA + oxygen => hydrogen peroxide + trans-2,cis-9-octadecadienoyl-CoA  (peroxisome)
   Genes: RHTO_03890
   Note: Included by getModelFromHomology

37. acetyl-CoA C-acyltransferase (acetyl-CoA), EC 2.3.1.16
   CoA + acetoacetyl-CoA => 2 acetyl-CoA  (peroxisome)
   Genes: RHTO_00300 or RHTO_02848 or RHTO_07118
   Note: Included by getModelFromHomology

38. acetyl-CoA C-acyltransferase (butanoyl-CoA), EC 2.3.1.16
   CoA + 3-oxohexanoyl-CoA => acetyl-CoA + butanoyl-CoA  (peroxisome)
   Genes: RHTO_00300 or RHTO_02848 or RHTO_07118
   Note: Included by getModelFromHomology

39. acyl-CoA oxidase (butanoyl-CoA), EC 1.3.3.6
   oxygen + butanoyl-CoA => hydrogen peroxide + but-2-enoyl-CoA  (peroxisome)
   Genes: RHTO_03890
   Note: Included by getModelFromHomology

40. acetyl-CoA C-acyltransferase (hexanoyl-CoA), EC 2.3.1.16
   CoA + 3-oxooctanoyl-CoA => acetyl-CoA + hexanoyl-CoA  (peroxisome)
   Genes: RHTO_00300 or RHTO_02848 or RHTO_07118
   Note: Included by getModelFromHomology

41. acyl-CoA oxidase (hexanoyl-CoA), EC 1.3.3.6
   oxygen + hexanoyl-CoA => hydrogen peroxide + trans-hex-2-enoyl-CoA  (peroxisome)
   Genes: RHTO_03890
   Note: Included by getModelFromHomology

42. acetyl-CoA C-acyltransferase (stearoyl-CoA), EC 2.3.1.16
   CoA + 3-oxoicosanoyl-CoA => acetyl-CoA + stearoyl-CoA  (peroxisome)
   Genes: RHTO_00300 or RHTO_02848 or RHTO_07118
   Note: Included by getModelFromHomology

43. acyl-CoA oxidase (octadecanoyl-CoA), EC 1.3.3.6
   oxygen + stearoyl-CoA => hydrogen peroxide + trans-octadec-2-enoyl-CoA  (peroxisome)
   Genes: RHTO_03890
   Note: Included by getModelFromHomology

44. acetyl-CoA C-acyltransferase (icosanoyl-CoA), EC 2.3.1.16
   CoA + 3-oxodocosanoyl-CoA => acetyl-CoA + icosanoyl-CoA  (peroxisome)
   Genes: RHTO_00300 or RHTO_02848 or RHTO_07118
   Note: Included by getModelFromHomology

45. acyl-CoA oxidase (icosanoyl-CoA), EC 1.3.3.6
   oxygen + icosanoyl-CoA => hydrogen peroxide + trans-icos-2-enoyl-CoA  (peroxisome)
   Genes: RHTO_03890
   Note: Included by getModelFromHomology

46. acetyl-CoA C-acyltransferase (docosanoyl-CoA), EC 2.3.1.16
   CoA + 3-oxotetracosanoyl-CoA => acetyl-CoA + docosanoyl-CoA  (peroxisome)
   Genes: RHTO_00300 or RHTO_02848 or RHTO_07118
   Note: Included by getModelFromHomology

47. acyl-CoA oxidase (docosanoyl-CoA), EC 1.3.3.6
   oxygen + docosanoyl-CoA => hydrogen peroxide + trans-docos-2-enoyl-CoA  (peroxisome)
   Genes: RHTO_03890
   Note: Included by getModelFromHomology

48. acetyl-CoA C-acyltransferase (cis-tetradec-7-enoyl-CoA), EC 2.3.1.16
   CoA + 3-oxo-cis-hexadec-9-enoyl-CoA => acetyl-CoA + cis-tetradec-7-enoyl-CoA  (peroxisome)
   Genes: RHTO_00300 or RHTO_02848 or RHTO_07118
   Note: Included by getModelFromHomology

49. acyl-CoA oxidase (cis-tetradec-7-enoyl-CoA), EC 1.3.3.6
   oxygen + cis-tetradec-7-enoyl-CoA => hydrogen peroxide + trans-2,cis-7-tetradecadienoyl-CoA  (peroxisome)
   Genes: RHTO_03890
   Note: Included by getModelFromHomology

50. acetyl-CoA C-acyltransferase (cis-dodec-5-enoyl-CoA), EC 2.3.1.16
   CoA + 3-oxo-cis-tetradec-7-enoyl-CoA => acetyl-CoA + cis-dodec-5-enoyl-CoA  (peroxisome)
   Genes: RHTO_00300 or RHTO_02848 or RHTO_07118
   Note: Included by getModelFromHomology

51. acyl-CoA oxidase (cis-dodec-5-enoyl-CoA), EC 1.3.3.6
   oxygen + cis-dodec-5-enoyl-CoA => hydrogen peroxide + trans-2,cis-5-dodecadienoyl-CoA  (peroxisome)
   Genes: RHTO_03890
   Note: Included by getModelFromHomology

52. delta3,delta2-enoyl-CoA isomerase (trans-2,cis-5-dodecadienoyl-CoA), EC 5.3.3.8
   trans-2,cis-5-dodecadienoyl-CoA => trans-3,cis-5-dodecadienoyl-CoA  (peroxisome)
   Genes: RHTO_06842
   Note: Included by getModelFromHomology

53. acetyl-CoA C-acyltransferase (cis-dec-3-enoyl-CoA), EC 2.3.1.16
   CoA + 3-oxo-cis-dodec-5-enoyl-CoA => acetyl-CoA + cis-dec-3-enoyl-CoA  (peroxisome)
   Genes: RHTO_00300 or RHTO_02848 or RHTO_07118
   Note: Included by getModelFromHomology

54. delta3,delta2-enoyl-CoA isomerase (cis-dec-3-enoyl-CoA), EC 5.3.3.8
   cis-dec-3-enoyl-CoA => trans-dec-2-enoyl-CoA  (peroxisome)
   Genes: RHTO_06842
   Note: Included by getModelFromHomology

55. acetyl-CoA C-acyltransferase (cis-hexadec-7-enoyl-CoA), EC 2.3.1.16
   CoA + 3-oxo-cis-octadec-9-enoyl-CoA => acetyl-CoA + cis-hexadec-7-enoyl-CoA  (peroxisome)
   Genes: RHTO_00300 or RHTO_02848 or RHTO_07118
   Note: Included by getModelFromHomology

56. acyl-CoA oxidase (cis-hexadec-7-enoyl-CoA), EC 1.3.3.6
   oxygen + cis-hexadec-7-enoyl-CoA => hydrogen peroxide + trans-2,cis-7-hexadecadienoyl-CoA  (peroxisome)
   Genes: RHTO_03890
   Note: Included by getModelFromHomology

57. acetyl-CoA C-acyltransferase (cis-tetradec-5-enoyl-CoA), EC 2.3.1.16
   CoA + 3-oxo-cis-hexadec-7-enoyl-CoA => acetyl-CoA + cis-tetradec-5-enoyl-CoA  (peroxisome)
   Genes: RHTO_00300 or RHTO_02848 or RHTO_07118
   Note: Included by getModelFromHomology

58. acyl-CoA oxidase (cis-tetradec-5-enoyl-CoA), EC 1.3.3.6
   oxygen + cis-tetradec-5-enoyl-CoA => hydrogen peroxide + trans-2,cis-5-tetradecadienoyl-CoA  (peroxisome)
   Genes: RHTO_03890
   Note: Included by getModelFromHomology

59. delta3,delta2-enoyl-CoA isomerase (trans-2,cis-5-tetradecadienoyl-CoA), EC 5.3.3.8
   trans-2,cis-5-tetradecadienoyl-CoA => trans-3,cis-5-tetradecadienoyl-CoA  (peroxisome)
   Genes: RHTO_06842
   Note: Included by getModelFromHomology

60. acetyl-CoA C-acyltransferase (cis-dodec-3-enoyl-CoA), EC 2.3.1.16
   CoA + 3-oxo-cis-tetradec-5-enoyl-CoA => acetyl-CoA + cis-dodec-3-enoyl-CoA  (peroxisome)
   Genes: RHTO_00300 or RHTO_02848 or RHTO_07118
   Note: Included by getModelFromHomology

61. delta3,delta2-enoyl-CoA isomerase (cis-dodec-3-enoyl-CoA), EC 5.3.3.8
   cis-dodec-3-enoyl-CoA => trans-dodec-2-enoyl-CoA  (peroxisome)
   Genes: RHTO_06842
   Note: Included by getModelFromHomology

62. delta3,delta2-enoyl-CoA isomerase (trans-dodec-3-enoyl-CoA), EC 5.3.3.8
   trans-dodec-3-enoyl-CoA => trans-dodec-2-enoyl-CoA  (peroxisome)
   Genes: RHTO_06842
   Note: Included by getModelFromHomology

63. delta3,delta2-enoyl-CoA isomerase (trans-tetradec-3-enoyl-CoA), EC 5.3.3.8
   trans-tetradec-3-enoyl-CoA => trans-tetradec-2-enoyl-CoA  (peroxisome)
   Genes: RHTO_06842
   Note: Included by getModelFromHomology

64. glutaryl-CoA dehydrogenase
   glutaryl-CoA + FAD => crotonoyl-CoA + CO2 + FADH2  (mitochondrion)
   Genes: RHTO_07860 and RHTO_02312 and RHTO_07893
   Evidence: PMID 1099, 051946
   Note: Included by getModelFromHomology

65. alcohol dehydrogenase (ethanol to acetaldehyde), EC 1.1.1.1
   ethanol + NAD => acetaldehyde + H+ + NADH  (cytoplasm)
   Genes: RHTO_03062
   Note: Included by getModelFromHomology

66. aldehyde dehydrogenase (acetaldehyde, NADP), EC 1.2.1.4
   acetaldehyde + H2O + NADP(+) => acetate + 2 H+ + NADPH  (cytoplasm)
   Genes: RHTO_04310 or RHTO_04425 or RHTO_05838
   Note: Included by getModelFromHomology

67. alcohol dehydrogenase, (acetaldehyde to ethanol), EC 1.1.1.1
   acetaldehyde + H+ + NADH => ethanol + NAD  (cytoplasm)
   Genes: RHTO_03062 or RHTO_03098
   Note: Included by getModelFromHomology